One subsystem of bin_48 (hariszaf/microbetag), a genome-scale metabolic model of an organism or community that the file does not name: 8 reactions and 5 genes.
The model file names no subsystems; reactions are grouped by the subsystem or pathway that their identifiers have in BiGG, VMH, KEGG or MetaCyc, so a group may be only a fragment of its pathway.

reaction | equation | compartment | EC | gene rule | PMID
AAAN | Acetaldehyde + Acetyl-CoA + H+ + NADH <-> S-acetoin + CoA + NAD+ | cytosol | - | - | -
ACTD_1 | Diacetyl + NADH + H+ -> R Acetoin + NAD+ | cytosol | - | bin_48_peg_3211 | -
3-HYDROXYBUTYRATE-DEHYDROGENASE-RXN | (R)-3-Hydroxybutanoate + NAD+ <-> Acetoacetate + H+ + NADH | cytosol | 1.1.1.30 | bin_48_peg_3603 | -
HCO3 equilibration reaction | CO2 + H2O <-> H+ + Bicarbonate | cytosol | 4.2.1.1 | bin_48_peg_542 (can also be spontaneous) | -
SAOR | Diacetyl + NADH + H+ -> S-acetoin + NAD+ | cytosol | - | bin_48_peg_3211 | -
T2ECR | Crotonoyl-CoA + H+ + NADPH -> Butanoyl-CoA + NADP+ | cytosol | - | bin_48_peg_1436 | -
Phosphate butyryltransferase | Butanoyl-CoA + Phosphate <-> Butanoyl phosphate + CoA | cytosol | 2.3.1.19 | bin_48_peg_3208 | -
VACOAI_2 | 4 H+ + Vinylacetyl-CoA <-> Crotonyl-CoA | cytosol | - | - | -

Genes: bin_48_peg_3211, bin_48_peg_3603, bin_48_peg_542, bin_48_peg_3208, bin_48_peg_1436

Subsystem: Butanoate metabolism